MEint3163 (celawson87/reverseEcology): Fatty acid biosynthesis
Organism: an organism or community that the file does not name
26 reactions and 45 genes.
The model file names no subsystems; reactions are grouped by the subsystem or pathway that their identifiers have in BiGG, VMH, KEGG or MetaCyc, so a group may be only a fragment of its pathway.

1. Hexadecanoyl-[acyl-carrier protein]:malonyl-CoA, EC 1.3.1.9, 2.3.1.86
   NADH + H+ + (2E)-Hexadecenoyl-[acp] -> NAD + hexadecanoyl-acp  (cytosol)
   Genes: MEint3163_CDS_2145

2. hexadecanoyl-ACP:[acyl-carrier-protein] transferase
   CoA + hexadecanoyl-acp <-> Palmitoyl-CoA + ACP  (cytosol)
   Genes: MEint3163_CDS_2257

3. malonyl-ACP:[acyl-carrier-protein] transferase, EC 2.3.1.39, 2.3.1.85, 2.3.1.86
   Malonyl-CoA + ACP <-> CoA + Malonyl-acyl-carrierprotein-  (cytosol)
   Genes: MEint3163_CDS_2257

4. butyryl-[acyl-carrier protein]:malonyl-[acyl-carrier-protein], EC 2.3.1.179, 2.3.1.180, 2.3.1.41
   H+ + Butyryl-ACP + Malonyl-acyl-carrierprotein- -> CO2 + 3-Oxohexanoyl-[acp] + ACP  (cytosol)
   Genes: MEint3163_CDS_2258 and (MEint3163_CDS_2663 or MEint3163_CDS_2261)

5. (3R)-3-Hydroxyhexanoyl-[acyl-carrier-protein]:NADP+ oxidoreductase, EC 1.1.1.100, 2.3.1.85, 2.3.1.86
   NADP + D-3-Hydroxyhexanoyl-[acp] <-> NADPH + H+ + 3-Oxohexanoyl-[acp]  (cytosol)
   Genes: MEint3163_CDS_3019 or MEint3163_CDS_2693 or MEint3163_CDS_3072 or MEint3163_CDS_3270 or MEint3163_CDS_3026 or MEint3163_CDS_2636 or MEint3163_CDS_3497 or MEint3163_CDS_2303 or MEint3163_CDS_2752 or MEint3163_CDS_2505 or MEint3163_CDS_2084 or MEint3163_CDS_2259 or MEint3163_CDS_3461 or MEint3163_CDS_2522 or MEint3163_CDS_3027 or MEint3163_CDS_1885 or MEint3163_CDS_3687 or MEint3163_CDS_2242 or MEint3163_CDS_1895 or MEint3163_CDS_3145 or MEint3163_CDS_2521 or MEint3163_CDS_3496 or MEint3163_CDS_3254 or MEint3163_CDS_3246 or MEint3163_CDS_3239

6. acetyl-CoA:[acyl-carrier-protein] S-acetyltransferase, EC 2.3.1.179, 2.3.1.180, 2.3.1.38
   Acetyl-CoA + ACP <-> CoA + Acetyl-ACP  (cytosol)
   Genes: MEint3163_CDS_2258 and (MEint3163_CDS_2663 or MEint3163_CDS_2261)

7. Acyl-[acyl-carrier-protein]:malonyl-[acyl-carrier-protein], EC 2.3.1.179, 2.3.1.180, 2.3.1.41
   H+ + Malonyl-acyl-carrierprotein- + Acetyl-ACP -> CO2 + Acetoacetyl-ACP + ACP  (cytosol)
   Genes: MEint3163_CDS_2258 and (MEint3163_CDS_2663 or MEint3163_CDS_2261)

8. (3R)-3-Hydroxybutanoyl-[acyl-carrier protein]:NADP+ oxidoreductase, EC 1.1.1.100, 2.3.1.85, 2.3.1.86
   NADP + (R)-3-Hydroxybutanoyl-[acyl-carrier protein] <-> NADPH + H+ + Acetoacetyl-ACP  (cytosol)
   Genes: MEint3163_CDS_3019 or MEint3163_CDS_2693 or MEint3163_CDS_3072 or MEint3163_CDS_3270 or MEint3163_CDS_3026 or MEint3163_CDS_2636 or MEint3163_CDS_3497 or MEint3163_CDS_2303 or MEint3163_CDS_2752 or MEint3163_CDS_2505 or MEint3163_CDS_2084 or MEint3163_CDS_2259 or MEint3163_CDS_3461 or MEint3163_CDS_2522 or MEint3163_CDS_3027 or MEint3163_CDS_1885 or MEint3163_CDS_3687 or MEint3163_CDS_2242 or MEint3163_CDS_1895 or MEint3163_CDS_3145 or MEint3163_CDS_2521 or MEint3163_CDS_3496 or MEint3163_CDS_3254 or MEint3163_CDS_3246 or MEint3163_CDS_3239

9. hexanoyl-[acyl-carrier protein]:malonyl-[acyl-carrier-protein], EC 2.3.1.179, 2.3.1.180, 2.3.1.41
   H+ + Hexanoyl-ACP + Malonyl-acyl-carrierprotein- -> CO2 + 3-oxooctanoyl-acp + ACP  (cytosol)
   Genes: MEint3163_CDS_2258 and (MEint3163_CDS_2663 or MEint3163_CDS_2261)

10. (3R)-3-Hydroxyoctanoyl-[acyl-carrier-protein]:NADP+ oxidoreductase, EC 1.1.1.100, 2.3.1.85, 2.3.1.86
   NADP + (R)-3-Hydroxyoctanoyl-[acyl-carrier protein] <-> NADPH + H+ + 3-oxooctanoyl-acp  (cytosol)
   Genes: MEint3163_CDS_3019 or MEint3163_CDS_2693 or MEint3163_CDS_3072 or MEint3163_CDS_3270 or MEint3163_CDS_3026 or MEint3163_CDS_2636 or MEint3163_CDS_3497 or MEint3163_CDS_2303 or MEint3163_CDS_2752 or MEint3163_CDS_2505 or MEint3163_CDS_2084 or MEint3163_CDS_2259 or MEint3163_CDS_3461 or MEint3163_CDS_2522 or MEint3163_CDS_3027 or MEint3163_CDS_1885 or MEint3163_CDS_3687 or MEint3163_CDS_2242 or MEint3163_CDS_1895 or MEint3163_CDS_3145 or MEint3163_CDS_2521 or MEint3163_CDS_3496 or MEint3163_CDS_3254 or MEint3163_CDS_3246 or MEint3163_CDS_3239

11. dodecanoyl-[acyl-carrier-protein]:malonyl-[acyl-carrier-protein], EC 2.3.1.179, 2.3.1.180, 2.3.1.41
   H+ + Dodecanoyl-ACP + Malonyl-acyl-carrierprotein- -> CO2 + 3-oxotetradecanoyl-acp + ACP  (cytosol)
   Genes: MEint3163_CDS_2258 and (MEint3163_CDS_2663 or MEint3163_CDS_2261)

12. (3R)-3-Hydroxytetradecanoyl-[acyl-carrier-protein]:NADP+, EC 1.1.1.100, 2.3.1.85, 2.3.1.86
   NADP + HMA <-> NADPH + H+ + 3-oxotetradecanoyl-acp  (cytosol)
   Genes: MEint3163_CDS_3019 or MEint3163_CDS_2693 or MEint3163_CDS_3072 or MEint3163_CDS_3270 or MEint3163_CDS_3026 or MEint3163_CDS_2636 or MEint3163_CDS_3497 or MEint3163_CDS_2303 or MEint3163_CDS_2752 or MEint3163_CDS_2505 or MEint3163_CDS_2084 or MEint3163_CDS_2259 or MEint3163_CDS_3461 or MEint3163_CDS_2522 or MEint3163_CDS_3027 or MEint3163_CDS_1885 or MEint3163_CDS_3687 or MEint3163_CDS_2242 or MEint3163_CDS_1895 or MEint3163_CDS_3145 or MEint3163_CDS_2521 or MEint3163_CDS_3496 or MEint3163_CDS_3254 or MEint3163_CDS_3246 or MEint3163_CDS_3239

13. Decanoyl-[acyl-carrier protein]:malonyl-[acyl-carrier-protein], EC 2.3.1.179, 2.3.1.180, 2.3.1.41
   H+ + Decanoyl-ACP + Malonyl-acyl-carrierprotein- -> CO2 + 3-oxododecanoyl-acp + ACP  (cytosol)
   Genes: MEint3163_CDS_2258 and (MEint3163_CDS_2663 or MEint3163_CDS_2261)

14. (3R)-3-Hydroxydodecanoyl-[acyl-carrier-protein]:NADP+ oxidoreductase, EC 1.1.1.100, 2.3.1.85, 2.3.1.86
   NADP + D-3-Hydroxydodecanoyl-[acp] <-> NADPH + H+ + 3-oxododecanoyl-acp  (cytosol)
   Genes: MEint3163_CDS_3019 or MEint3163_CDS_2693 or MEint3163_CDS_3072 or MEint3163_CDS_3270 or MEint3163_CDS_3026 or MEint3163_CDS_2636 or MEint3163_CDS_3497 or MEint3163_CDS_2303 or MEint3163_CDS_2752 or MEint3163_CDS_2505 or MEint3163_CDS_2084 or MEint3163_CDS_2259 or MEint3163_CDS_3461 or MEint3163_CDS_2522 or MEint3163_CDS_3027 or MEint3163_CDS_1885 or MEint3163_CDS_3687 or MEint3163_CDS_2242 or MEint3163_CDS_1895 or MEint3163_CDS_3145 or MEint3163_CDS_2521 or MEint3163_CDS_3496 or MEint3163_CDS_3254 or MEint3163_CDS_3246 or MEint3163_CDS_3239

15. Tetradecanoyl-[acyl-carrier protein]:malonyl-[acyl-carrier-protein], EC 2.3.1.179, 2.3.1.180, 2.3.1.41
   H+ + Myristoyl-ACP + Malonyl-acyl-carrierprotein- -> CO2 + 3-oxohexadecanoyl-acp + ACP  (cytosol)
   Genes: MEint3163_CDS_2258 and (MEint3163_CDS_2663 or MEint3163_CDS_2261)

16. (3R)-3-Hydroxypalmitoyl-[acyl-carrier-protein]:NADP+ oxidoreductase, EC 1.1.1.100, 2.3.1.85, 2.3.1.86
   NADP + R-3-hydroxypalmitoyl-acyl-carrierprotein- <-> NADPH + H+ + 3-oxohexadecanoyl-acp  (cytosol)
   Genes: MEint3163_CDS_3019 or MEint3163_CDS_2693 or MEint3163_CDS_3072 or MEint3163_CDS_3270 or MEint3163_CDS_3026 or MEint3163_CDS_2636 or MEint3163_CDS_3497 or MEint3163_CDS_2303 or MEint3163_CDS_2752 or MEint3163_CDS_2505 or MEint3163_CDS_2084 or MEint3163_CDS_2259 or MEint3163_CDS_3461 or MEint3163_CDS_2522 or MEint3163_CDS_3027 or MEint3163_CDS_1885 or MEint3163_CDS_3687 or MEint3163_CDS_2242 or MEint3163_CDS_1895 or MEint3163_CDS_3145 or MEint3163_CDS_2521 or MEint3163_CDS_3496 or MEint3163_CDS_3254 or MEint3163_CDS_3246 or MEint3163_CDS_3239

17. Octanoyl-[acyl-carrier protein]:malonyl-[acyl-carrier-protein], EC 2.3.1.179, 2.3.1.180, 2.3.1.41
   H+ + Octanoyl-ACP + Malonyl-acyl-carrierprotein- -> CO2 + 3-oxodecanoyl-acp + ACP  (cytosol)
   Genes: MEint3163_CDS_2258 and (MEint3163_CDS_2663 or MEint3163_CDS_2261)

18. (3R)-3-Hydroxydecanoyl-[acyl-carrier-protein]:NADP+ oxidoreductase, EC 1.1.1.100, 2.3.1.85, 2.3.1.86
   NADP + (R)-3-Hydroxydecanoyl-[acyl-carrier protein] <-> NADPH + H+ + 3-oxodecanoyl-acp  (cytosol)
   Genes: MEint3163_CDS_3019 or MEint3163_CDS_2693 or MEint3163_CDS_3072 or MEint3163_CDS_3270 or MEint3163_CDS_3026 or MEint3163_CDS_2636 or MEint3163_CDS_3497 or MEint3163_CDS_2303 or MEint3163_CDS_2752 or MEint3163_CDS_2505 or MEint3163_CDS_2084 or MEint3163_CDS_2259 or MEint3163_CDS_3461 or MEint3163_CDS_2522 or MEint3163_CDS_3027 or MEint3163_CDS_1885 or MEint3163_CDS_3687 or MEint3163_CDS_2242 or MEint3163_CDS_1895 or MEint3163_CDS_3145 or MEint3163_CDS_2521 or MEint3163_CDS_3496 or MEint3163_CDS_3254 or MEint3163_CDS_3246 or MEint3163_CDS_3239

19. Dodecanoyl-[acyl-carrier protein]:malonyl-CoA, EC 1.3.1.9, 2.3.1.86
   NADH + H+ + (2E)-Dodecenoyl-[acp] -> NAD + Dodecanoyl-ACP  (cytosol)
   Genes: MEint3163_CDS_2145

20. Butyryl-[acyl-carrier protein]:malonyl-CoA, EC 1.3.1.9, 2.3.1.86
   NADH + H+ + But-2-enoyl-[acyl-carrier protein] -> NAD + Butyryl-ACP  (cytosol)
   Genes: MEint3163_CDS_2145

21. Octanoyl-[acyl-carrier protein]:malonyl-CoA, EC 1.3.1.9, 2.3.1.86
   NADH + H+ + (2E)-Octenoyl-[acp] -> NAD + Octanoyl-ACP  (cytosol)
   Genes: MEint3163_CDS_2145

22. Tetradecanoyl-[acyl-carrier protein]:malonyl-CoA, EC 1.3.1.9, 2.3.1.86
   NADH + H+ + (2E)-Tetradecenoyl-[acp] -> NAD + Myristoyl-ACP  (cytosol)
   Genes: MEint3163_CDS_2145

23. Acetyl-CoA:carbon-dioxide ligase (ADP-forming), EC 6.4.1.2
   ATP + Acetyl-CoA + H2CO3 <-> ADP + Phosphate + H+ + Malonyl-CoA  (cytosol)
   Genes: MEint3163_CDS_3721

24. Hexanoyl-[acyl-carrier protein]:malonyl-CoA, EC 1.3.1.9, 2.3.1.86
   NADH + H+ + (2E)-Hexenoyl-[acp] -> NAD + Hexanoyl-ACP  (cytosol)
   Genes: MEint3163_CDS_2145

25. Palmitate:CoA ligase (AMP-forming), EC 6.2.1.3
   ATP + CoA + H+ + Palmitate -> PPi + AMP + Palmitoyl-CoA  (cytosol)
   Genes: MEint3163_CDS_2780 or MEint3163_CDS_2570 or MEint3163_CDS_2424 or MEint3163_CDS_2335 or MEint3163_CDS_3229 or MEint3163_CDS_2678 or MEint3163_CDS_3394 or MEint3163_CDS_3494 or MEint3163_CDS_2431 or MEint3163_CDS_1981 or MEint3163_CDS_2731 or MEint3163_CDS_3460 or MEint3163_CDS_2014 or MEint3163_CDS_2574

26. Decanoyl-[acyl-carrier protein]:malonyl-CoA, EC 1.3.1.9, 2.3.1.86
   NADH + H+ + (2E)-Decenoyl-[acp] -> NAD + Decanoyl-ACP  (cytosol)
   Genes: MEint3163_CDS_2145